One subsystem of SRR22360827_bin.14 (ParkinsonLab/Chicken_microbiome), a genome-scale metabolic model of an organism or community that the file does not name: 3 reactions and 5 genes.
The model file names no subsystems; reactions are grouped by the subsystem or pathway that their identifiers have in BiGG, VMH, KEGG or MetaCyc, so a group may be only a fragment of its pathway.

1. ATP:acetate phosphotransferase, EC 2.7.2.1
   ATP + Acetate <-> ADP + Acetylphosphate  (cytosol)
   Genes: k141_143308_1803_637 or k141_96336_1940_924
   KEGG R00315; MetaNetX MNXR95269

2. 2-Phospho-D-glycerate 2,3-phosphomutase, EC 5.4.2.12
   2-Phospho-D-glycerate <-> 3-Phosphoglycerate  (cytosol)
   Genes: k141_35457_4_1350 or k141_99969_765_82
   KEGG R01518; MetaNetX MNXR102547

3. ATP:3-phospho-D-glycerate 1-phosphotransferase, EC 2.7.2.3
   ATP + 3-Phosphoglycerate <-> ADP + 1,3-Bisphospho-D-glycerate  (cytosol)
   Genes: k141_67755_1506_2678
   KEGG R01512; MetaNetX MNXR102538

Genes: k141_143308_1803_637, k141_96336_1940_924, k141_67755_1506_2678, k141_35457_4_1350, k141_99969_765_82

Subsystem: Bifidobacterium shunt